Fatty acid synthesis in Escherichia coli O111 H11 str CVM9534
Subsystem of AGORA2 Escherichia coli O111 H11 str CVM9534, a genome-scale metabolic model of Escherichia coli O111 H11 str CVM9534, version 2.01. It holds 127 reactions and 8 genes.

- 10-methyl-trans-undec-2-enoyl-ACP + proton + Nicotinamide adenine dinucleotide - reduced -> 10-methyl-undecanoyl-ACP + Nicotinamide adenine dinucleotide in the cytosol. 10-methyl-trans-undec-2-enoyl-ACPNAD+ oxidoreductase (A-specific) (EC 1.3.1.9), encoded by BE43_RS16995.
- 10-methyl-undecanoyl-ACP + proton + Malonyl-[acyl-carrier protein] -> 12-methyl-3-oxo-tridecanoyl-ACP + acyl carrier protein + Carbon dioxide in the cytosol. 10-methyl-undecanoyl-ACPmalonyl-[acyl-carrier-protein] C-acyltransferase (decarboxylating) (EC 2.3.1.41), encoded by BE43_RS28400 and BE43_RS28420.
- 12-methyl-3-oxo-tridecanoyl-ACP + proton + Nicotinamide adenine dinucleotide phosphate - reduced <-> 12-methyl-3-hydroxy-tridecanoyl-ACP + Nicotinamide adenine dinucleotide phosphate in the cytosol. 12-methyl-3-oxo-tridecanoyl-ACPNADP+ oxidoreductase (EC 1.1.1.100), encoded by BE43_RS28410.
- acyl carrier protein + Carbon dioxide + Water + Myristoyl-ACP (n-C14:0ACP) + 2 Nicotinamide adenine dinucleotide phosphate -> Dodecanoyl-ACP (n-C12:0ACP) + 3 proton + Malonyl-[acyl-carrier protein] + 2 Nicotinamide adenine dinucleotide phosphate - reduced in the cytosol. Fatty-acyl-ACP synthase (n-C14:0ACP), reversed, no gene assigned.
- Dodecanoyl-ACP (n-C12:0ACP) + proton + Malonyl-[acyl-carrier protein] -> 3-Oxotetradecanoyl-[acyl-carrier protein] + acyl carrier protein + Carbon dioxide in the cytosol. 3-oxoacyl-[acyl-carrier-protein] synthase (n-C14:0) (EC 2.3.1.41), encoded by (BE43_RS28420 and BE43_RS28400) or BE43_RS14455.
- 3-Oxotetradecanoyl-[acyl-carrier protein] + proton + Nicotinamide adenine dinucleotide phosphate - reduced <-> (R)-3-Hydroxytetradecanoyl-[acyl-carrier protein] + Nicotinamide adenine dinucleotide phosphate in the cytosol. 3-oxoacyl-[acyl-carrier-protein] reductase (n-C14:0) (EC 1.1.1.100), encoded by BE43_RS28410.
- (R)-3-Hydroxytetradecanoyl-[acyl-carrier protein] -> Water + trans-Tetradec-2-enoyl-[acyl-carrier protein] in the cytosol. 3-hydroxyacyl-[acyl-carrier-protein] dehydratase (n-C14:0) (EC 4.2.1.59), no gene assigned.
- proton + Nicotinamide adenine dinucleotide - reduced + trans-Tetradec-2-enoyl-[acyl-carrier protein] -> Myristoyl-ACP (n-C14:0ACP) + Nicotinamide adenine dinucleotide in the cytosol. enoyl-[acyl-carrier-protein] reductase (NADH) (n-C14:0) (EC 1.3.1.9), encoded by BE43_RS16995.
- proton + Malonyl-[acyl-carrier protein] + Myristoyl-ACP (n-C14:0ACP) -> 3-Oxohexadecanoyl-[acyl-carrier protein] + acyl carrier protein + Carbon dioxide in the cytosol. 3-oxoacyl-[acyl-carrier-protein] synthase (n-C16:0) (EC 2.3.1.41), encoded by (BE43_RS28420 and BE43_RS28400) or BE43_RS14455.
- 3-Oxohexadecanoyl-[acyl-carrier protein] + proton + Nicotinamide adenine dinucleotide phosphate - reduced <-> R-3-hydroxypalmitoyl-[acyl-carrier protein] + Nicotinamide adenine dinucleotide phosphate in the cytosol. 3-oxoacyl-[acyl-carrier-protein] reductase (n-C16:0) (EC 1.1.1.100), encoded by BE43_RS28410.
- R-3-hydroxypalmitoyl-[acyl-carrier protein] -> Water + trans-Hexadec-2-enoyl-[acyl-carrier protein] in the cytosol. 3-hydroxyacyl-[acyl-carrier-protein] dehydratase (n-C16:0) (EC 4.2.1.59), no gene assigned.
- proton + Nicotinamide adenine dinucleotide - reduced + trans-Hexadec-2-enoyl-[acyl-carrier protein] -> Nicotinamide adenine dinucleotide + Palmitoyl-ACP (n-C16:0ACP) in the cytosol. enoyl-[acyl-carrier-protein] reductase (NADH) (n-C16:0) (EC 1.3.1.9), encoded by BE43_RS16995.
- proton + Malonyl-[acyl-carrier protein] + Palmitoyl-ACP (n-C16:0ACP) -> 3-Oxooctadecanoyl-[acyl-carrier protein] + acyl carrier protein + Carbon dioxide in the cytosol. 3-oxoacyl-[acyl-carrier-protein] synthase (n-C18:0) (EC 2.3.1.41), encoded by BE43_RS28420 and BE43_RS28400.
- 3-Oxooctadecanoyl-[acyl-carrier protein] + proton + Nicotinamide adenine dinucleotide phosphate - reduced <-> (R)-3-Hydroxyoctadecanoyl-[acyl-carrier protein] + Nicotinamide adenine dinucleotide phosphate in the cytosol. 3-oxoacyl-[acyl-carrier-protein] reductase (n-C18:0) (EC 1.1.1.100), encoded by BE43_RS28410.
- (R)-3-Hydroxyoctadecanoyl-[acyl-carrier protein] -> Water + trans-octadec-2-enoyl-[acyl-carrier protein] in the cytosol. 3-hydroxyacyl-[acyl-carrier-protein] dehydratase (n-C18:0) (EC 4.2.1.59), no gene assigned.
- proton + Nicotinamide adenine dinucleotide - reduced + trans-octadec-2-enoyl-[acyl-carrier protein] -> Nicotinamide adenine dinucleotide + Octadecanoyl-ACP (n-C18:0ACP) in the cytosol. enoyl-[acyl-carrier-protein] reductase (NADH) (n-C18:0) (EC 1.3.1.9), encoded by BE43_RS16995.
- proton + Malonyl-[acyl-carrier protein] + Octanoyl-ACP (n-C8:0ACP) -> 3-Oxodecanoyl-[acyl-carrier protein] + acyl carrier protein + Carbon dioxide in the cytosol. 3-oxoacyl-[acyl-carrier-protein] synthase (n-C10:0) (EC 2.3.1.41), encoded by (BE43_RS28400 and BE43_RS28420) or BE43_RS14455.
- 3-Oxodecanoyl-[acyl-carrier protein] + proton + Nicotinamide adenine dinucleotide phosphate - reduced <-> (R)-3-Hydroxydecanoyl-[acyl-carrier protein] + Nicotinamide adenine dinucleotide phosphate in the cytosol. 3-oxoacyl-[acyl-carrier-protein] reductase (n-C10:0) (EC 1.1.1.100), encoded by BE43_RS28410.
- (R)-3-Hydroxydecanoyl-[acyl-carrier protein] -> Water + trans-Dec-2-enoyl-[acyl-carrier protein] in the cytosol. 3-hydroxyacyl-[acyl-carrier-protein] dehydratase (n-C10:0) (EC 4.2.1.59), no gene assigned.
- proton + Nicotinamide adenine dinucleotide - reduced + trans-Dec-2-enoyl-[acyl-carrier protein] -> Decanoyl-ACP (n-C10:0ACP) + Nicotinamide adenine dinucleotide in the cytosol. enoyl-[acyl-carrier-protein] reductase (NADH) (n-C10:0) (EC 1.3.1.9), encoded by BE43_RS16995.
- Decanoyl-ACP (n-C10:0ACP) + proton + Malonyl-[acyl-carrier protein] -> 3-Oxododecanoyl-[acyl-carrier protein] + acyl carrier protein + Carbon dioxide in the cytosol. 3-oxoacyl-[acyl-carrier-protein] synthase (n-C12:0) (EC 2.3.1.41), encoded by (BE43_RS28400 and BE43_RS28420) or BE43_RS14455.
- 3-Oxododecanoyl-[acyl-carrier protein] + proton + Nicotinamide adenine dinucleotide phosphate - reduced <-> (R)-3-Hydroxydodecanoyl-[acyl-carrier protein] + Nicotinamide adenine dinucleotide phosphate in the cytosol. 3-oxoacyl-[acyl-carrier-protein] reductase (n-C12:0) (EC 1.1.1.100), encoded by BE43_RS28410.
- (R)-3-Hydroxydodecanoyl-[acyl-carrier protein] -> Water + trans-Dodec-2-enoyl-[acyl-carrier protein] in the cytosol. 3-hydroxyacyl-[acyl-carrier-protein] dehydratase (n-C12:0) (EC 4.2.1.59), no gene assigned.
- proton + Nicotinamide adenine dinucleotide - reduced + trans-Dodec-2-enoyl-[acyl-carrier protein] -> Dodecanoyl-ACP (n-C12:0ACP) + Nicotinamide adenine dinucleotide in the cytosol. enoyl-[acyl-carrier-protein] reductase (NADH) (n-C12:0) (EC 1.3.1.9), encoded by BE43_RS16995.
- 10-methyl-dodecanoyl-ACP + proton + Malonyl-[acyl-carrier protein] -> 12-methyl-3-oxo-tetra-decanoyl-ACP + acyl carrier protein + Carbon dioxide in the cytosol. 10-methyl-dodecanoyl-ACPmalonyl-[acyl-carrier-protein] C-acyltransferase (decarboxylating) (EC 2.3.1.41), encoded by BE43_RS28400 and BE43_RS28420.
- 12-methyl-3-oxo-tetra-decanoyl-ACP + proton + Nicotinamide adenine dinucleotide phosphate - reduced <-> 12-methyl-3-hydroxy-tetra-decanoyl-ACP + Nicotinamide adenine dinucleotide phosphate in the cytosol. 12-methyl-3-oxo-tetra-decanoyl-ACPNADP+ oxidoreductase (EC 1.1.1.100), encoded by BE43_RS28410.
- 12-methyl-3-hydroxy-tetra-decanoyl-ACP -> 12-methyl-trans-tetra-dec-2-enoyl-ACP + Water in the cytosol. 12-methyl-3-hydroxy-tetra-decanoyl-ACP hydro-lyase (EC 4.2.1.59), no gene assigned.
- 12-methyl-trans-tetra-dec-2-enoyl-ACP + proton + Nicotinamide adenine dinucleotide - reduced -> 12-methyl-tetra-decanoyl-ACP + Nicotinamide adenine dinucleotide in the cytosol. 12-methyl-trans-tetra-dec-2-enoyl-ACPNAD+ oxidoreductase (A-specific) (EC 1.3.1.9), encoded by BE43_RS16995.
- 12-methyl-tetra-decanoyl-ACP + proton + Malonyl-[acyl-carrier protein] -> 14-methyl-3-oxo-hexa-decanoyl-ACP + acyl carrier protein + Carbon dioxide in the cytosol. 12-methyl-tetra-decanoyl-ACPmalonyl-[acyl-carrier-protein] C-acyltransferase (decarboxylating) (EC 2.3.1.41), encoded by BE43_RS28420 and BE43_RS28400.
- 14-methyl-3-oxo-hexa-decanoyl-ACP + proton + Nicotinamide adenine dinucleotide phosphate - reduced <-> 14-methyl-3-hydroxy-hexa-decanoyl-ACP + Nicotinamide adenine dinucleotide phosphate in the cytosol. 14-methyl-3-oxo-hexa-decanoyl-ACPNADP+ oxidoreductase (EC 1.1.1.100), encoded by BE43_RS28410.
- 14-methyl-3-hydroxy-hexa-decanoyl-ACP -> 14-methyl-trans-hexa-dec-2-enoyl-ACP + Water in the cytosol. 14-methyl-3-hydroxy-hexa-decanoyl-ACP hydro-lyase (EC 4.2.1.59), no gene assigned.
- 14-methyl-trans-hexa-dec-2-enoyl-ACP + proton + Nicotinamide adenine dinucleotide - reduced -> 14-methyl-hexa-decanoyl-ACP + Nicotinamide adenine dinucleotide in the cytosol. 14-methyl-trans-hexa-dec-2-enoyl-ACPNAD+ oxidoreductase (A-specific) (EC 1.3.1.9), encoded by BE43_RS16995.
- 11-methyl-dodecanoyl-ACP + proton + Malonyl-[acyl-carrier protein] -> 13-methyl-3-oxo-tetra-decanoyl-ACP + acyl carrier protein + Carbon dioxide in the cytosol. 11-methyl-dodecanoyl-ACPmalonyl-[acyl-carrier-protein] C-acyltransferase (decarboxylating) (EC 2.3.1.41), encoded by BE43_RS28400 and BE43_RS28420.
- 13-methyl-3-oxo-tetra-decanoyl-ACP + proton + Nicotinamide adenine dinucleotide phosphate - reduced <-> 13-methyl-3-hydroxy-tetra-decanoyl-ACP + Nicotinamide adenine dinucleotide phosphate in the cytosol. 13-methyl-3-oxo-tetra-decanoyl-ACPNADP+ oxidoreductase (EC 1.1.1.100), encoded by BE43_RS28410.
- 13-methyl-3-hydroxy-tetra-decanoyl-ACP -> 13-methyl-trans-tetra-dec-2-enoyl-ACP + Water in the cytosol. 13-methyl-3-hydroxy-tetra-decanoyl-ACP hydro-lyase (EC 4.2.1.59), no gene assigned.
- 13-methyl-trans-tetra-dec-2-enoyl-ACP + proton + Nicotinamide adenine dinucleotide - reduced -> 13-methyl-tetra-decanoyl-ACP + Nicotinamide adenine dinucleotide in the cytosol. 13-methyl-trans-tetra-dec-2-enoyl-ACPNAD+ oxidoreductase (A-specific) (EC 1.3.1.9), encoded by BE43_RS16995.
- 13-methyl-tetra-decanoyl-ACP + proton + Malonyl-[acyl-carrier protein] -> 15-methyl-3-oxo-hexa-decanoyl-ACP + acyl carrier protein + Carbon dioxide in the cytosol. 13-methyl-tetra-decanoyl-ACPmalonyl-[acyl-carrier-protein] C-acyltransferase (decarboxylating) (EC 2.3.1.41), encoded by BE43_RS28400 and BE43_RS28420.
- 15-methyl-3-oxo-hexa-decanoyl-ACP + proton + Nicotinamide adenine dinucleotide phosphate - reduced <-> 15-methyl-3-hydroxy-hexa-decanoyl-ACP + Nicotinamide adenine dinucleotide phosphate in the cytosol. 15-methyl-3-oxo-hexa-decanoyl-ACPNADP+ oxidoreductase (EC 1.1.1.100), encoded by BE43_RS28410.
- 15-methyl-3-hydroxy-hexa-decanoyl-ACP -> 15-methyl-trans-hexa-dec-2-enoyl-ACP + Water in the cytosol. 15-methyl-3-hydroxy-hexa-decanoyl-ACP hydro-lyase (EC 4.2.1.59), no gene assigned.
- 15-methyl-trans-hexa-dec-2-enoyl-ACP + proton + Nicotinamide adenine dinucleotide - reduced -> 15-methyl-hexa-decanoyl-ACP + Nicotinamide adenine dinucleotide in the cytosol. 15-methyl-trans-hexa-dec-2-enoyl-ACPNAD+ oxidoreductase (A-specific) (EC 1.3.1.9), encoded by BE43_RS16995.
- 12-methyl-tridecanoyl-ACP + proton + Malonyl-[acyl-carrier protein] -> 14-methyl-3-oxo-pentadecanoyl-ACP + acyl carrier protein + Carbon dioxide in the cytosol. 12-methyl-tridecanoyl-ACPmalonyl-[acyl-carrier-protein] C-acyltransferase (decarboxylating) (EC 2.3.1.41), encoded by BE43_RS28400 and BE43_RS28420.
- 14-methyl-3-oxo-pentadecanoyl-ACP + proton + Nicotinamide adenine dinucleotide phosphate - reduced <-> 14-methyl-3-hydroxy-pentadecanoyl-ACP + Nicotinamide adenine dinucleotide phosphate in the cytosol. 14-methyl-3-oxo-pentadecanoyl-ACPNADP+ oxidoreductase (EC 1.1.1.100), encoded by BE43_RS28410.
- 2-methylpropionyl-ACP,isobutyryl-ACP + proton + Malonyl-[acyl-carrier protein] -> 4-methyl-3-oxo-pentanoyl-ACP + acyl carrier protein + Carbon dioxide in the cytosol. 2-methylpropionyl-ACPmalonyl-[acyl-carrier-protein] C-acyltransferase (decarboxylating) (EC 2.3.1.41), encoded by BE43_RS28420 and BE43_RS28400.
- 4-methyl-3-oxo-pentanoyl-ACP + proton + Nicotinamide adenine dinucleotide phosphate - reduced <-> 4-methyl-3-hydroxy-pentanoyl-ACP + Nicotinamide adenine dinucleotide phosphate in the cytosol. 4-methyl-3-oxo-pentanoyl-ACPNADP+ oxidoreductase (EC 1.1.1.100), encoded by BE43_RS28410.
- 3-methylbutanoyl-ACP,isovaleryl-ACP + proton + Malonyl-[acyl-carrier protein] -> 5-methyl-3-oxo-hexanoyl-ACP + acyl carrier protein + Carbon dioxide in the cytosol. 3-methylbutanoyl-ACPmalonyl-[acyl-carrier-protein] C-acyltransferase (decarboxylating) (EC 2.3.1.41), encoded by BE43_RS28400 and BE43_RS28420.
- 5-methyl-3-oxo-hexanoyl-ACP + proton + Nicotinamide adenine dinucleotide phosphate - reduced <-> 5-methyl-3-hydroxy-hexanoyl-ACP + Nicotinamide adenine dinucleotide phosphate in the cytosol. 5-methyl-3-oxo-hexanoyl-ACPNADP+ oxidoreductase (EC 1.1.1.100), encoded by BE43_RS28410.
- 5-methyl-3-hydroxy-hexanoyl-ACP -> 5-methyl-trans-hex-2-enoyl-ACP + Water in the cytosol. 5-methyl-3-hydroxy-hexanoyl-ACP hydro-lyase (EC 4.2.1.59), no gene assigned.
- 5-methyl-trans-hex-2-enoyl-ACP + proton + Nicotinamide adenine dinucleotide - reduced -> 5-methyl-hexanoyl-ACP + Nicotinamide adenine dinucleotide in the cytosol. 5-methyl-trans-hex-2-enoyl-ACPNAD+ oxidoreductase (A-specific) (EC 1.3.1.9), encoded by BE43_RS16995.
- 5-methyl-hexanoyl-ACP + proton + Malonyl-[acyl-carrier protein] -> 7-methyl-3-oxo-octanoyl-ACP + acyl carrier protein + Carbon dioxide in the cytosol. 5-methyl-hexanoyl-ACPmalonyl-[acyl-carrier-protein] C-acyltransferase (decarboxylating) (EC 2.3.1.41), encoded by BE43_RS28420 and BE43_RS28400.
- 7-methyl-3-oxo-octanoyl-ACP + proton + Nicotinamide adenine dinucleotide phosphate - reduced <-> 7-methyl-3-hydroxy-octanoyl-ACP + Nicotinamide adenine dinucleotide phosphate in the cytosol. 7-methyl-3-oxo-octanoyl-ACPNADP+ oxidoreductase (EC 1.1.1.100), encoded by BE43_RS28410.
- 7-methyl-3-hydroxy-octanoyl-ACP -> 7-methyl-trans-oct-2-enoyl-ACP + Water in the cytosol. 7-methyl-3-hydroxy-octanoyl-ACP hydro-lyase (EC 4.2.1.59), no gene assigned.
- 7-methyl-trans-oct-2-enoyl-ACP + proton + Nicotinamide adenine dinucleotide - reduced -> 7-methyl-octanoyl-ACP + Nicotinamide adenine dinucleotide in the cytosol. 7-methyl-trans-oct-2-enoyl-ACPNAD+ oxidoreductase (A-specific) (EC 1.3.1.9), encoded by BE43_RS16995.
- 7-methyl-octanoyl-ACP + proton + Malonyl-[acyl-carrier protein] -> 9-methyl-3-oxo-decanoyl-ACP + acyl carrier protein + Carbon dioxide in the cytosol. 7-methyl-octanoyl-ACPmalonyl-[acyl-carrier-protein] C-acyltransferase (decarboxylating) (EC 2.3.1.41), encoded by BE43_RS28420 and BE43_RS28400.
- 9-methyl-3-oxo-decanoyl-ACP + proton + Nicotinamide adenine dinucleotide phosphate - reduced <-> 9-methyl-3-hydroxy-decanoyl-ACP + Nicotinamide adenine dinucleotide phosphate in the cytosol. 9-methyl-3-oxo-decanoyl-ACPNADP+ oxidoreductase (EC 1.1.1.100), encoded by BE43_RS28410.
- 9-methyl-3-hydroxy-decanoyl-ACP -> 9-methyl-trans-dec-2-enoyl-ACP + Water in the cytosol. 9-methyl-3-hydroxy-decanoyl-ACP hydro-lyase (EC 4.2.1.59), no gene assigned.
- 9-methyl-trans-dec-2-enoyl-ACP + proton + Nicotinamide adenine dinucleotide - reduced -> 9-methyl-decanoyl-ACP + Nicotinamide adenine dinucleotide in the cytosol. 9-methyl-trans-dec-2-enoyl-ACPNAD+ oxidoreductase (A-specific) (EC 1.3.1.9), encoded by BE43_RS16995.
- 9-methyl-decanoyl-ACP + proton + Malonyl-[acyl-carrier protein] -> 11-methyl-3-oxo-dodecanoyl-ACP + acyl carrier protein + Carbon dioxide in the cytosol. 9-methyl-decanoyl-ACPmalonyl-[acyl-carrier-protein] C-acyltransferase (decarboxylating) (EC 2.3.1.41), encoded by BE43_RS28400 and BE43_RS28420.
- 11-methyl-3-oxo-dodecanoyl-ACP + proton + Nicotinamide adenine dinucleotide phosphate - reduced <-> 11-methyl-3-hydroxy-dodecanoyl-ACP + Nicotinamide adenine dinucleotide phosphate in the cytosol. 11-methyl-3-oxo-dodecanoyl-ACPNADP+ oxidoreductase (EC 1.1.1.100), encoded by BE43_RS28410.
- 11-methyl-3-hydroxy-dodecanoyl-ACP -> 11-methyl-trans-dodec-2-enoyl-ACP + Water in the cytosol. 11-methyl-3-hydroxy-dodecanoyl-ACP hydro-lyase (EC 4.2.1.59), no gene assigned.
- 11-methyl-trans-dodec-2-enoyl-ACP + proton + Nicotinamide adenine dinucleotide - reduced -> 11-methyl-dodecanoyl-ACP + Nicotinamide adenine dinucleotide in the cytosol. 11-methyl-trans-dodec-2-enoyl-ACPNAD+ oxidoreductase (A-specific) (EC 1.3.1.9), encoded by BE43_RS16995.
- 2-methylbutanoyl-ACP,2-methylbutyryl-ACP + proton + Malonyl-[acyl-carrier protein] -> 4-methyl-3-oxo-hexanoyl-ACP + acyl carrier protein + Carbon dioxide in the cytosol. 4-methyl-3-oxo-hexanoyl-ACPmalonyl-[acyl-carrier-protein] C-acyltransferase (decarboxylating) (EC 2.3.1.41), encoded by BE43_RS28400 and BE43_RS28420.
- 4-methyl-3-oxo-hexanoyl-ACP + proton + Nicotinamide adenine dinucleotide phosphate - reduced <-> 4-methyl-3-hydroxy-hexanoyl-ACP + Nicotinamide adenine dinucleotide phosphate in the cytosol. 4-methyl-3-oxo-hexanoyl-ACPNADP+ oxidoreductase (EC 1.1.1.100), encoded by BE43_RS28410.
- 4-methyl-3-hydroxy-hexanoyl-ACP -> 4-methyl-trans-hex-2-enoyl-ACP + Water in the cytosol. 4-methyl-3-hydroxy-hexanoyl-ACP hydro-lyase (EC 4.2.1.59), no gene assigned.
- 4-methyl-trans-hex-2-enoyl-ACP + proton + Nicotinamide adenine dinucleotide - reduced -> 4-methyl-hexanoyl-ACP + Nicotinamide adenine dinucleotide in the cytosol. 4-methyl-trans-hex-2-enoyl-ACPNAD+ oxidoreductase (A-specific) (EC 1.3.1.9), encoded by BE43_RS16995.
- 4-methyl-hexanoyl-ACP + proton + Malonyl-[acyl-carrier protein] -> 6-methyl-3-oxo-octanoyl-ACP + acyl carrier protein + Carbon dioxide in the cytosol. 4-methyl-hexanoyl-ACPmalonyl-[acyl-carrier-protein] C-acyltransferase (decarboxylating) (EC 2.3.1.41), encoded by BE43_RS28420 and BE43_RS28400.
- 6-methyl-3-oxo-octanoyl-ACP + proton + Nicotinamide adenine dinucleotide phosphate - reduced <-> 6-methyl-3-hydroxy-octanoyl-ACP + Nicotinamide adenine dinucleotide phosphate in the cytosol. 6-methyl-3-oxo-octanoyl-ACPNADP+ oxidoreductase (EC 1.1.1.100), encoded by BE43_RS28410.
- 6-methyl-3-hydroxy-octanoyl-ACP -> 6-methyl-trans-oct-2-enoyl-ACP + Water in the cytosol. 6-methyl-3-hydroxy-octanoyl-ACP hydro-lyase (EC 4.2.1.59), no gene assigned.
- 6-methyl-trans-oct-2-enoyl-ACP + proton + Nicotinamide adenine dinucleotide - reduced -> 6-methyl-octanoyl-ACP + Nicotinamide adenine dinucleotide in the cytosol. 6-methyl-trans-oct-2-enoyl-ACPNAD+ oxidoreductase (A-specific) (EC 1.3.1.9), encoded by BE43_RS16995.
- 6-methyl-octanoyl-ACP + proton + Malonyl-[acyl-carrier protein] -> 8-methyl-3-oxo-decanoyl-ACP + acyl carrier protein + Carbon dioxide in the cytosol. 6-methyl-octanoyl-ACPmalonyl-[acyl-carrier-protein] C-acyltransferase (decarboxylating) (EC 2.3.1.41), encoded by BE43_RS28400 and BE43_RS28420.
- 8-methyl-3-oxo-decanoyl-ACP + proton + Nicotinamide adenine dinucleotide phosphate - reduced <-> 8-methyl-3-hydroxy-decanoyl-ACP + Nicotinamide adenine dinucleotide phosphate in the cytosol. 8-methyl-3-oxo-decanoyl-ACPNADP+ oxidoreductase (EC 1.1.1.100), encoded by BE43_RS28410.
- 8-methyl-3-hydroxy-decanoyl-ACP -> 8-methyl-trans-dec-2-enoyl-ACP + Water in the cytosol. 8-methyl-3-hydroxy-decanoyl-ACP hydro-lyase (EC 4.2.1.59), no gene assigned.
- 8-methyl-trans-dec-2-enoyl-ACP + proton + Nicotinamide adenine dinucleotide - reduced -> 8-methyl-decanoyl-ACP + Nicotinamide adenine dinucleotide in the cytosol. 8-methyl-trans-dec-2-enoyl-ACPNAD+ oxidoreductase (A-specific) (EC 1.3.1.9), encoded by BE43_RS16995.
- 8-methyl-decanoyl-ACP + proton + Malonyl-[acyl-carrier protein] -> 10-methyl-3-oxo-dodecanoyl-ACP + acyl carrier protein + Carbon dioxide in the cytosol. 8-methyl-decanoyl-ACPmalonyl-[acyl-carrier-protein] C-acyltransferase (decarboxylating) (EC 2.3.1.41), encoded by BE43_RS28400 and BE43_RS28420.
- 10-methyl-3-oxo-dodecanoyl-ACP + proton + Nicotinamide adenine dinucleotide phosphate - reduced <-> 10-methyl-3-hydroxy-dodecanoyl-ACP + Nicotinamide adenine dinucleotide phosphate in the cytosol. 10-methyl-3-oxo-dodecanoyl-ACPNADP+ oxidoreductase (EC 1.1.1.100), encoded by BE43_RS28410.
- 10-methyl-3-hydroxy-dodecanoyl-ACP -> 10-methyl-trans-dodec-2-enoyl-ACP + Water in the cytosol. 10-methyl-3-hydroxy-dodecanoyl-ACP hydro-lyase (EC 4.2.1.59), no gene assigned.
- 10-methyl-trans-dodec-2-enoyl-ACP + proton + Nicotinamide adenine dinucleotide - reduced -> 10-methyl-dodecanoyl-ACP + Nicotinamide adenine dinucleotide in the cytosol. 10-methyl-trans-dodec-2-enoyl-ACPNAD+ oxidoreductase (A-specific) (EC 1.3.1.9), encoded by BE43_RS16995.
- 4-methyl-pentanoyl-ACP + proton + Malonyl-[acyl-carrier protein] -> 6-methyl-3-oxo-heptanoyl-ACP + acyl carrier protein + Carbon dioxide in the cytosol. 4-methyl-pentanoyl-ACPmalonyl-[acyl-carrier-protein] C-acyltransferase (decarboxylating) (EC 2.3.1.41), encoded by BE43_RS28400 and BE43_RS28420.
- 6-methyl-3-oxo-heptanoyl-ACP + proton + Nicotinamide adenine dinucleotide phosphate - reduced <-> 6-methyl-3-hydroxy-heptanoyl-ACP + Nicotinamide adenine dinucleotide phosphate in the cytosol. 6-methyl-3-oxo-heptanoyl-ACPNADP+ oxidoreductase (EC 1.1.1.100), encoded by BE43_RS28410.
- Butyryl-ACP (n-C4:0ACP) + proton + Malonyl-[acyl-carrier protein] -> 3-Oxohexanoyl-[acyl-carrier protein] + acyl carrier protein + Carbon dioxide in the cytosol. 3-oxoacyl-[acyl-carrier-protein] synthase (n-C6:0) (EC 2.3.1.41), encoded by (BE43_RS28420 and BE43_RS28400) or BE43_RS14455.
- 3-Oxohexanoyl-[acyl-carrier protein] + proton + Nicotinamide adenine dinucleotide phosphate - reduced <-> (R)-3-Hydroxyhexanoyl-[acyl-carrier protein] + Nicotinamide adenine dinucleotide phosphate in the cytosol. 3-oxoacyl-[acyl-carrier-protein] reductase (n-C6:0) (EC 1.1.1.100), encoded by BE43_RS28410.
- (R)-3-Hydroxyhexanoyl-[acyl-carrier protein] -> Water + trans-Hex-2-enoyl-[acyl-carrier protein] in the cytosol. 3-hydroxyacyl-[acyl-carrier-protein] dehydratase (n-C6:0) (EC 4.2.1.59), no gene assigned.
- proton + Nicotinamide adenine dinucleotide - reduced + trans-Hex-2-enoyl-[acyl-carrier protein] -> Hexanoyl-ACP (n-C6:0ACP) + Nicotinamide adenine dinucleotide in the cytosol. enoyl-[acyl-carrier-protein] reductase (NADH) (n-C6:0) (EC 1.3.1.9), encoded by BE43_RS16995.
- proton + Hexanoyl-ACP (n-C6:0ACP) + Malonyl-[acyl-carrier protein] -> 3-Oxooctanoyl-[acyl-carrier protein] + acyl carrier protein + Carbon dioxide in the cytosol. 3-oxoacyl-[acyl-carrier-protein] synthase (n-C8:0) (EC 2.3.1.41), encoded by (BE43_RS28400 and BE43_RS28420) or BE43_RS14455.
- 3-Oxooctanoyl-[acyl-carrier protein] + proton + Nicotinamide adenine dinucleotide phosphate - reduced <-> (R)-3-Hydroxyoctanoyl-[acyl-carrier protein] + Nicotinamide adenine dinucleotide phosphate in the cytosol. 3-oxoacyl-[acyl-carrier-protein] reductase (n-C8:0) (EC 1.1.1.100), encoded by BE43_RS28410.
- (R)-3-Hydroxyoctanoyl-[acyl-carrier protein] -> Water + trans-Oct-2-enoyl-[acyl-carrier protein] in the cytosol. 3-hydroxyacyl-[acyl-carrier-protein] dehydratase (n-C8:0) (EC 4.2.1.59), no gene assigned.
- proton + Nicotinamide adenine dinucleotide - reduced + trans-Oct-2-enoyl-[acyl-carrier protein] -> Nicotinamide adenine dinucleotide + Octanoyl-ACP (n-C8:0ACP) in the cytosol. enoyl-[acyl-carrier-protein] reductase (NADH) (n-C8:0) (EC 1.3.1.9), encoded by BE43_RS16995.
- 6-methyl-heptanoyl-ACP + proton + Malonyl-[acyl-carrier protein] -> 8-methyl-3-oxo-nonanoyl-ACP + acyl carrier protein + Carbon dioxide in the cytosol. 6-methyl-heptanoyl-ACPmalonyl-[acyl-carrier-protein] C-acyltransferase (decarboxylating) (EC 2.3.1.41), encoded by BE43_RS28420 and BE43_RS28400.
- 8-methyl-3-oxo-nonanoyl-ACP + proton + Nicotinamide adenine dinucleotide phosphate - reduced <-> 8-methyl-3-hydroxy-nonanoyl-ACP + Nicotinamide adenine dinucleotide phosphate in the cytosol. 8-methyl-3-oxo-nonanoyl-ACPNADP+ oxidoreductase (EC 1.1.1.100), encoded by BE43_RS28410.
- 8-methyl-nonanoyl-ACP + proton + Malonyl-[acyl-carrier protein] -> 10-methyl-3-oxo-undecanoyl-ACP + acyl carrier protein + Carbon dioxide in the cytosol. 8-methyl-nonanoyl-ACPmalonyl-[acyl-carrier-protein] C-acyltransferase (decarboxylating) (EC 2.3.1.41), encoded by BE43_RS28420 and BE43_RS28400.
- 10-methyl-3-oxo-undecanoyl-ACP + proton + Nicotinamide adenine dinucleotide phosphate - reduced <-> 10-methyl-3-hydroxy-undecanoyl-ACP + Nicotinamide adenine dinucleotide phosphate in the cytosol. 10-methyl-3-oxo-undecanoyl-ACPNADP+ oxidoreductase (EC 1.1.1.100), encoded by BE43_RS28410.
- Acetyl-ACP + proton + Malonyl-[acyl-carrier protein] -> acyl carrier protein + Acetoacetyl-ACP + Carbon dioxide in the cytosol. beta-ketoacyl-ACP synthase (EC 2.3.1.41), encoded by (BE43_RS28400 and BE43_RS28420) or BE43_RS14455.
- Acetoacetyl-ACP + proton + Nicotinamide adenine dinucleotide phosphate - reduced <-> (3R)-3-Hydroxyacyl-[acyl-carrier protein] + Nicotinamide adenine dinucleotide phosphate in the cytosol. 3-oxoacyl-[acyl-carrier-protein] reductase (n-C4:0) (EC 1.1.1.100), encoded by BE43_RS28410.
- (3R)-3-Hydroxyacyl-[acyl-carrier protein] -> But-2-enoyl-[acyl-carrier protein] + Water in the cytosol. 3-hydroxyacyl-[acyl-carrier-protein] dehydratase (n-C4:0) (EC 4.2.1.59), no gene assigned.
- But-2-enoyl-[acyl-carrier protein] + proton + Nicotinamide adenine dinucleotide - reduced -> Butyryl-ACP (n-C4:0ACP) + Nicotinamide adenine dinucleotide in the cytosol. enoyl-[acyl-carrier-protein] reductase (NADH) (n-C4:0) (EC 1.3.1.9), encoded by BE43_RS16995.
- 12-methyl-trans-tridec-2-enoyl-ACP + proton + Nicotinamide adenine dinucleotide - reduced -> 12-methyl-tridecanoyl-ACP + Nicotinamide adenine dinucleotide in the cytosol. 12-methyl-trans-tridec-2-enoyl-ACPNAD+ oxidoreductase (A-specific) (EC 1.3.1.9), encoded by BE43_RS16995.
- 14-methyl-trans-pentadec-2-enoyl-ACP + proton + Nicotinamide adenine dinucleotide - reduced -> 14-methyl-pentadecanoyl-ACP + Nicotinamide adenine dinucleotide in the cytosol. 14-methyl-trans-pentadec-2-enoyl-ACPNAD+ oxidoreductase (A-specific) (EC 1.3.1.9), encoded by BE43_RS16995.
- 4-methyl-trans-pent-2-enoyl-ACP + proton + Nicotinamide adenine dinucleotide - reduced -> 4-methyl-pentanoyl-ACP + Nicotinamide adenine dinucleotide in the cytosol. 4-methyl-trans-pent-2-enoyl-ACPNAD+ oxidoreductase (A-specific) (EC 1.3.1.9), encoded by BE43_RS16995.
- 6-methyl-trans-hept-2-enoyl-ACP + proton + Nicotinamide adenine dinucleotide - reduced -> 6-methyl-heptanoyl-ACP + Nicotinamide adenine dinucleotide in the cytosol. 6-methyl-trans-hept-2-enoyl-ACPNAD+ oxidoreductase (A-specific) (EC 1.3.1.9), encoded by BE43_RS16995.
- 8-methyl-trans-non-2-enoyl-ACP + proton + Nicotinamide adenine dinucleotide - reduced -> 8-methyl-nonanoyl-ACP + Nicotinamide adenine dinucleotide in the cytosol. 8-methyl-trans-non-2-enoyl-ACPNAD+ oxidoreductase (A-specific) (EC 1.3.1.9), encoded by BE43_RS16995.
- 2-Methylprop-2-enoyl-CoA + Water -> (S)-3-Hydroxyisobutyryl-CoA in the cytosol. 3-hydroxyacyl-CoA dehydratase (3-hydroxyisobutyryl-CoA) (EC 4.2.1.17), encoded by BE43_RS14540 or BE43_RS01610.
- 2-methylcrotonoyl-CoA(4-) + Water <-> (2S,3S)-3-hydroxy-2-methylbutanoyl-CoA(4-) in the cytosol. 2-Methylprop-2-enoyl-CoA (2-Methylbut-2-enoyl-CoA) (EC 4.2.1.17), encoded by BE43_RS01610 or BE43_RS14540.
- (2S,3S)-3-hydroxy-2-methylbutanoyl-CoA(4-) + Nicotinamide adenine dinucleotide <-> 2-methylacetoacetyl-CoA(4-) + proton + Nicotinamide adenine dinucleotide - reduced in the cytosol. 3-hydroxyacyl-CoA dehydrogenase (2-Methylacetoacetyl-CoA) (EC 1.1.1.35), encoded by unknown gene and (BE43_RS14540 or BE43_RS01610).
- ATP + Coenzyme A + tetradecanoate (n-C14:0) -> AMP + Diphosphate + Tetradecanoyl-CoA (n-C14:0CoA) in the cytosol. Fatty-Acid- Coenzyme A Ligase (Tetradecanoate) (EC 6.2.1.3), encoded by BE43_RS22875.
- ATP + Coenzyme A + Hexadecanoate (n-C16:0) -> AMP + Palmitoyl-CoA (n-C16:0CoA) + Diphosphate in the cytosol. C160 Fatty Acid Activation (EC 6.2.1.3), encoded by BE43_RS22875.
- ATP + Coenzyme A + Hexadecenoate (n-C16:1) <-> AMP + Hexadecenoyl-CoA (n-C16:1CoA) + Diphosphate in the cytosol. Fatty-Acid- Coenzyme A Ligase (Hexadecenoate), encoded by BE43_RS22875.
- ATP + Coenzyme A + octadecanoate (n-C18:0) -> AMP + Diphosphate + Stearoyl-CoA (n-C18:0CoA) in the cytosol. C180 Fatty Acid Activation (EC 6.2.1.3), encoded by BE43_RS22875.
- ATP + Coenzyme A + octadecenoate (n-C18:1) -> AMP + Octadecenoyl-CoA (n-C18:1CoA) + Diphosphate in the cytosol. C181 Fatty Acid Activation (EC 6.2.1.3), encoded by BE43_RS22875.
- ATP + Coenzyme A + Fatty acid (Anteiso-C15:0) <-> fa4coa,Anteiso-C15:0 CoA Anteisopentadecanoyl-CoA + AMP + Diphosphate in the cytosol. fatty-acid--CoA ligase (ANTEISO15) (EC 6.2.1.3), encoded by BE43_RS22875.
- ATP + Coenzyme A + Fatty acid (Anteiso-C17:0) <-> fa12coa,Anteiso-C17:0 CoA Anteisoheptadecanoyl-CoA + AMP + Diphosphate in the cytosol. fatty-acid--CoA ligase (ANTEISO17) (EC 6.2.1.3), encoded by BE43_RS22875.
- ATP + Coenzyme A + Fatty acid (Iso-C14:0) <-> AMP + fa1coa,Iso-C14:0 CoA Isotetradecanoyl-CoA + Diphosphate in the cytosol. fatty-acid--CoA ligase (ISO14) (EC 6.2.1.3), encoded by BE43_RS22875.
- ATP + Coenzyme A + Fatty acid (Iso-C15:0) <-> AMP + fa3coa,Iso-C15:0 CoA Isopentadecanoyl-CoA + Diphosphate in the cytosol. fatty-acid--CoA ligase (ISO15) (EC 6.2.1.3), encoded by BE43_RS22875.
- ATP + Coenzyme A + Fatty acid (iso-C16:0) <-> AMP + fa6coa,Iso-C16:0 CoA Isohexadecanoyl-CoA + Diphosphate in the cytosol. fatty-acid--CoA ligase (ISO16) (EC 6.2.1.3), encoded by BE43_RS22875.
- ATP + Coenzyme A + Fatty acid (Iso-C17:0) <-> AMP + fa11coa, Iso-C17:0 CoA Isoheptadecanoyl-CoA + Diphosphate in the cytosol. fatty-acid--CoA ligase (ISO17) (EC 6.2.1.3), encoded by BE43_RS22875.
- Acetoacetyl-CoA + proton + Nicotinamide adenine dinucleotide - reduced <-> (S)-3-hydroxybutanoyl-CoA(4-) + Nicotinamide adenine dinucleotide in the cytosol. 3-hydroxyacyl-CoA dehydrogenase (acetoacetyl-CoA) (EC 1.1.1.35), encoded by (BE43_RS01610 or BE43_RS14540) and unknown gene.
- (S)-3-hydroxybutanoyl-CoA(4-) <-> crotonoyl-CoA(4-) + Water in the cytosol. 3-hydroxyacyl-CoA dehydratase (3-hydroxybutanoyl-CoA) (EC 4.2.1.17), encoded by BE43_RS14540 or BE43_RS01610.
- 3-Oxohexanoyl-CoA + proton + Nicotinamide adenine dinucleotide - reduced <-> (S)-3-Hydroxyhexanoyl-CoA + Nicotinamide adenine dinucleotide in the cytosol. 3-hydroxyacyl-CoA dehydrogenase (3-oxohexanoyl-CoA) (EC 1.1.1.35), encoded by unknown gene and (BE43_RS14540 or BE43_RS01610).
- 3-Oxooctanoyl-CoA + proton + Nicotinamide adenine dinucleotide - reduced <-> (S)-3-Hydroxyoctanoyl-CoA + Nicotinamide adenine dinucleotide in the cytosol. 3-hydroxyacyl-CoA dehydrogenase (3-oxooctanoyl-CoA) (EC 1.1.1.35), encoded by (BE43_RS14540 or BE43_RS01610) and unknown gene.
- (S)-3-Hydroxyoctanoyl-CoA <-> Water + trans-Oct-2-enoyl-CoA in the cytosol. 3-hydroxyacyl-CoA dehydratase (3-hydroxyoctanoyl-CoA) (EC 4.2.1.17), encoded by BE43_RS01610 or BE43_RS14540.
- 3-Oxodecanoyl-CoA + proton + Nicotinamide adenine dinucleotide - reduced <-> (S)-3-Hydroxydecanoyl-CoA + Nicotinamide adenine dinucleotide in the cytosol. 3-hydroxyacyl-CoA dehydrogenase (3-oxodecanoyl-CoA) (EC 1.1.1.35), encoded by unknown gene and (BE43_RS01610 or BE43_RS14540).
- (S)-3-Hydroxydecanoyl-CoA <-> trans-Dec-2-enoyl-CoA + Water in the cytosol. 3-hydroxyacyl-CoA dehydratase (3-hydroxydecanoyl-CoA) (EC 4.2.1.17), encoded by BE43_RS14540 or BE43_RS01610.
- 3-Oxododecanoyl-CoA + proton + Nicotinamide adenine dinucleotide - reduced <-> (S)-3-Hydroxydodecanoyl-CoA + Nicotinamide adenine dinucleotide in the cytosol. 3-hydroxyacyl-CoA dehydrogenase (3-oxododecanoyl-CoA) (EC 1.1.1.35), encoded by (BE43_RS14540 or BE43_RS01610) and unknown gene.
- (S)-3-Hydroxydodecanoyl-CoA <-> trans-Dodec-2-enoyl-CoA + Water in the cytosol. 3-hydroxyacyl-CoA dehydratase (3-hydroxydodecanoyl-CoA) (EC 4.2.1.17), encoded by BE43_RS14540 or BE43_RS01610.
- 3-Oxotetradecanoyl-CoA + proton + Nicotinamide adenine dinucleotide - reduced <-> (S)-3-Hydroxytetradecanoyl-CoA + Nicotinamide adenine dinucleotide in the cytosol. 3-hydroxyacyl-CoA dehydrogenase (3-oxotetradecanoyl-CoA) (EC 1.1.1.35), encoded by unknown gene and (BE43_RS01610 or BE43_RS14540).
- (S)-3-Hydroxytetradecanoyl-CoA <-> Water + trans-Tetradec-2-enoyl-CoA in the cytosol. 3-hydroxyacyl-CoA dehydratase (3-hydroxytetradecanoyl-CoA) (EC 4.2.1.17), encoded by BE43_RS14540 or BE43_RS01610.
- 3-oxopalmitoyl-CoA(4-) + proton + Nicotinamide adenine dinucleotide - reduced <-> (S)-3-Hydroxyhexadecanoyl-CoA + Nicotinamide adenine dinucleotide in the cytosol. 3-hydroxyacyl-CoA dehydrogenase (3-oxohexadecanoyl-CoA) (EC 1.1.1.35), encoded by unknown gene and (BE43_RS14540 or BE43_RS01610).
- (S)-3-Hydroxyhexadecanoyl-CoA <-> Water + trans-Hexadec-2-enoyl-CoA in the cytosol. 3-hydroxyacyl-CoA dehydratase (3-hydroxyhexadecanoyl-CoA) (EC 4.2.1.17), encoded by BE43_RS01610 or BE43_RS14540.
- (3S)-3-Hydroxyadipyl-CoA + Nicotinamide adenine dinucleotide -> proton + Nicotinamide adenine dinucleotide - reduced + 3-Oxoadipyl-CoA in the cytosol. 3-hydroxyadipyl-CoA dehydrogenase (NADH) (EC 1.1.1.35), encoded by unknown gene and (BE43_RS01610 or BE43_RS14540).

Genes: BE43_RS28410, BE43_RS28400, BE43_RS28420, BE43_RS14455, BE43_RS16995, BE43_RS14540, BE43_RS01610, BE43_RS22875